Cardiolipin Biosynthesis CL(18:2(9Z,12Z)/20:2(11Z,14Z)/22:5(7Z,10Z,13Z,16Z,19Z)/22:5(7Z,10Z,13Z,16Z,19Z)) (SMP0218099)

Organism: Homo sapiens
Category: Metabolite Pathway / Metabolic

Description
Cardiolipin (CL) is an important component of the inner mitochondrial membrane where it constitutes about 20% of the total lipid composition. It is essential for the optimal function of numerous enzymes that are involved in mitochondrial energy metabolism (Wikipedia). Cardiolipin biosynthesis occurs mainly in the mitochondria, but there also exists an alternative synthesis route for CDP-diacylglycerol that takes place in the endoplasmic reticulum. This second route may supplement this pathway. All membrane-localized enzymes are coloured dark green in the image. First, dihydroxyacetone phosphate (or glycerone phosphate) from glycolysis is used by the cytosolic enzyme glycerol-3-phosphate dehydrogenase [NAD(+)] to synthesize sn-glycerol 3-phosphate. Second, the mitochondrial outer membrane enzyme glycerol-3-phosphate acyltransferase esterifies an acyl-group to the sn-1 position of sn-glycerol 3-phosphate to form 1-acyl-sn-glycerol 3-phosphate (lysophosphatidic acid or LPA). Third, the enzyme 1-acyl-sn-glycerol-3-phosphate acyltransferase converts LPA into phosphatidic acid (PA or 1,2-diacyl-sn-glycerol 3-phosphate) by esterifying an acyl-group to the sn-2 position of the glycerol backbone. PA is then transferred to the inner mitochondrial membrane to continue cardiolipin synthesis. Fourth, magnesium-dependent phosphatidate cytidylyltransferase catalyzes the conversion of PA into CDP-diacylglycerol. Fifth, CDP-diacylglycerol--glycerol-3-phosphate 3-phosphatidyltransferase synthesizes phosphatidylglycerophosphate (PGP). Sixth, phosphatidylglycerophosphatase and protein-tyrosine phosphatase dephosphorylates PGP to form phosphatidylglycerol (PG). Last, cardiolipin synthase catalyzes the synthesis of cardiolipin by transferring a phosphatidyl group from a second CDP-diacylglycerol to PG. It requires a divalent metal cation cofactor.

References
PMID 16678169, PMID 21173190, PMID 22409430, PMID 18238778, PMID 16460752, PMID 24549054, PMID 7772607, PMID 14702039, PMID 17974005